filtered-Reactions.tbl (DriesClose/Validation-PaRMMoSaHN): adenine and adenosine salvage V
Organism: an organism or community that the file does not name
13 reactions and 3 genes.

1. Adenosine aminohydrolase (rxn01137_c0), EC 3.5.4.4
   H2O + H+ + Adenosine -> NH3 + Inosine  (cytosol)
   Genes: KDHFCO_01595
   KEGG R01560; MetaNetX MNXR95432

2. inosine:phosphate alpha-D-ribosyltransferase (rxn01358_c0), EC 2.4.2.1
   Phosphate + Inosine <-> Ribose 1-phosphate + HYXN  (cytosol)
   Genes: KDHFCO_08290
   KEGG R01863; MetaNetX MNXR103347

3. Deoxyinosine:orthophosphate ribosyltransferase (rxn01985_c0), EC 2.4.2.2, 2.4.2.4
   Phosphate + Deoxyinosine <-> HYXN + deoxyribose-1-phosphate  (cytosol)
   Genes: KDHFCO_05560 or KDHFCO_08290
   KEGG R02748; MetaNetX MNXR103348

4. Deoxyguanosine:orthophosphate ribosyltransferase (rxn01446_c0), EC 2.4.2.2, 2.4.2.4
   Phosphate + Deoxyguanosine <-> Guanine + deoxyribose-1-phosphate  (cytosol)
   Genes: KDHFCO_05560 or KDHFCO_08290
   KEGG R01969; MetaNetX MNXR103346

5. guanosine:phosphate alpha-D-ribosyltransferase (rxn01548_c0), EC 2.4.2.1
   Phosphate + Guanosine <-> Ribose 1-phosphate + Guanine  (cytosol)
   Genes: KDHFCO_08290
   KEGG R02147; MetaNetX MNXR103345

6. Adenosine:phosphate alpha-D-ribosyltransferase (rxn01138_c0), EC 2.4.2.1
   Phosphate + Adenosine <-> Adenine + Ribose 1-phosphate  (cytosol)
   Genes: KDHFCO_08290
   KEGG R01561; MetaNetX MNXR103343

7. Deoxyadenosine:orthophosphate ribosyltransferase (rxn01859_c0), EC 2.4.2.1
   Phosphate + Deoxyadenosine <-> Adenine + deoxyribose-1-phosphate  (cytosol)
   Genes: KDHFCO_08290
   KEGG R02557; MetaNetX MNXR103344

8. deoxyuridine:orthophosphate 2-deoxy-D-ribosyltransferase (rxn01799_c0), EC 2.4.2.2, 2.4.2.4
   Phosphate + Deoxyuridine <-> Uracil + deoxyribose-1-phosphate  (cytosol)
   Genes: KDHFCO_05560 or KDHFCO_08290
   KEGG R02484; MetaNetX MNXR97818

9. purine-nucleoside:phosphate ribosyltransferase (rxn01684_c0), EC 2.4.2.1
   Phosphate + Nebularine <-> Ribose 1-phosphate + Purine  (cytosol)
   Genes: KDHFCO_08290
   KEGG R08368; MetaNetX MNXR103350

10. N-Ribosylnicotinamide:orthophosphate ribosyltransferase (rxn01646_c0), EC 2.4.2.1
   Phosphate + N-Ribosylnicotinamide -> H+ + Ribose 1-phosphate + Nicotinamide  (cytosol)
   Genes: KDHFCO_08290
   KEGG R02294; MetaNetX MNXR103048

11. Nicotinate D-ribonucleoside:orthophosphate ribosyltransferase (rxn01647_c0), EC 2.4.2.1
   Phosphate + Nicotinate D-ribonucleoside -> H+ + Ribose 1-phosphate + Niacin  (cytosol)
   Genes: KDHFCO_08290
   KEGG R02295; MetaNetX MNXR102011

12. Xanthosine:orthophosphate ribosyltransferase (rxn01649_c0), EC 2.4.2.1
   Phosphate + Xanthosine -> Ribose 1-phosphate + XAN  (cytosol)
   Genes: KDHFCO_08290
   KEGG R02297; MetaNetX MNXR103349

13. Deoxyadenosine aminohydrolase (rxn01858_c0), EC 3.5.4.4
   H2O + H+ + Deoxyadenosine -> NH3 + Deoxyinosine  (cytosol)
   Genes: KDHFCO_01595
   KEGG R02556; MetaNetX MNXR97076

Genes: KDHFCO_01595, KDHFCO_08290, KDHFCO_05560